Terpenoid backbone biosynthesis in Acinetobacter pittii TG6411
Subsystem of AGORA2 Acinetobacter pittii TG6411, a genome-scale metabolic model of Acinetobacter pittii TG6411, version 2.01. It holds 17 reactions and 15 genes.

1. 1-deoxy-D-xylulose 5-phosphate synthase (DXPS), EC 4.1.3.37
   Glyceraldehyde 3-phosphate + H+ + Pyruvate -> CO2 + 1-deoxy-D-xylulose 5-phosphate  (cytosol)
   Genes: 1221309.3.3560.peg

2. 1-deoxy-D-xylulose reductoisomerase, reversible (DXPRIr), EC 1.1.1.267
   1-deoxy-D-xylulose 5-phosphate + H+ + NADPH <-> 2-C-methyl-D-erythritol 4-phosphate + NADP+  (cytosol)
   Genes: B801_RS0105110 or WP_017398959.1

3. 2-C-methyl-D-erythritol 4-phosphate cytidylyltransferase (MEPCT), EC 2.7.7.60
   2-C-methyl-D-erythritol 4-phosphate + CTP + H+ -> 4-(cytidine 5-diphospho)-2-C-methyl-D-erythritol + Diphosphate  (cytosol)
   Genes: B801_RS0117605 or WP_017400380.1

4. 4-(cytidine 5-diphospho)-2-C-methyl-D-erythritol kinase (CDPMEK), EC 2.7.1.148
   4-(cytidine 5-diphospho)-2-C-methyl-D-erythritol + ATP -> 2-phospho-4-(cytidine 5-diphospho)-2-C-methyl-D-erythritol + ADP + H+  (cytosol)
   Genes: B801_RS0112335

5. 2-C-methyl-D-erythritol 2,4-cyclodiphosphate synthase (MECDPS), EC 4.6.1.12
   2-phospho-4-(cytidine 5-diphospho)-2-C-methyl-D-erythritol -> 2-C-methyl-D-erythritol 2,4-cyclodiphosphate + CMP  (cytosol)
   Genes: (WP_017398954.1 or B801_RS0105055) or WP_017399524.1

6. 2C-methyl-D-erythritol 2,4 cyclodiphosphate dehydratase (MECDPDH2), EC 1.17.7.1
   2-C-methyl-D-erythritol 2,4-cyclodiphosphate + NADH -> 1-hydroxy-2-methyl-2-(E)-butenyl 4-diphosphate + H2O + NAD+  (cytosol)
   Genes: B801_RS0103750

7. 1-hydroxy-2-methyl-2-(E)-butenyl 4-diphosphate reductase (dmpp) (DMPPS), EC 1.17.1.2
   1-hydroxy-2-methyl-2-(E)-butenyl 4-diphosphate + H+ + NADH -> Dimethylallyl diphosphate + H2O + NAD+  (cytosol)
   Genes: B801_RS0118650 or WP_002116992.1

8. Dimethylallyl-diphosphate:aspulvinone-E dimethylallyltransferase (DMADPMAT)
   Aspulvinone E + 2 Dimethylallyl diphosphate <-> Aspulvinone H + 2 Diphosphate  (cytosol)
   Genes: B801_RS0101790

9. 4-hydroxy-3-methylbut-2-enyl diphosphate reductase (NADP), reversible (DMPPS2r), EC 1.17.1.2
   1-hydroxy-2-methyl-2-(E)-butenyl 4-diphosphate + H+ + NADPH <-> Dimethylallyl diphosphate + H2O + NADP+  (cytosol)
   Genes: WP_002116992.1 or B801_RS0118650

10. dimethylallyl-diphosphate:leachianone-G 2-dimethylallyltransferase (LCNGDMAT)
   Dimethylallyl diphosphate + Leachianone G <-> Diphosphate + Sophoraflavanone G  (cytosol)
   Genes: B801_RS0100320

11. 1-hydroxy-2-methyl-2-(E)-butenyl 4-diphosphate reductase (ipdp) (IPDPS), EC 1.17.1.2
   1-hydroxy-2-methyl-2-(E)-butenyl 4-diphosphate + H+ + NADH -> H2O + Isopentenyl diphosphate + NAD+  (cytosol)
   Genes: B801_RS0118650 or WP_002116992.1

12. all-trans-Heptaprenyltransferase (HETT), EC 2.5.1.90
   all-trans-Heptaprenyl diphosphate + Isopentenyl diphosphate -> all-trans-Octaprenyl diphosphate + Diphosphate  (cytosol)

13. trans-hexaprenyltranstransferase (HEXTT), EC 2.5.1.30
   all-trans-Hexaprenyl diphosphate + Isopentenyl diphosphate -> all-trans-Heptaprenyl diphosphate + Diphosphate  (cytosol)

14. Hexaprenyl-pyrophosphate-synthase (IPFPHS), EC 2.5.1.83
   Farnesyl diphosphate + 3 Isopentenyl diphosphate -> all-trans-Hexaprenyl diphosphate + 3 Diphosphate  (cytosol)

15. isopentenyl-diphosphateNAD(P)+ oxidoreductase (IPDPS2), EC 1.17.1.2
   1-hydroxy-2-methyl-2-(E)-butenyl 4-diphosphate + H+ + NADPH -> H2O + Isopentenyl diphosphate + NADP+  (cytosol)
   Genes: B801_RS0118650 or WP_002116992.1

16. S-prenyl-L-cysteine:oxygen oxidoreductase (PCYSOR)
   H2O + O2 + Prenyl-L-cysteine -> L-cysteine + Hydrogen peroxide + Prenal  (cytosol)
   Genes: WP_004794799.1

17. solanesyl-diphosphate:4-hydroxybenzoate nonaprenyltransferase (SDPNPT)
   4-hydroxybenzoate + all-trans-Nonaprenyl diphosphate; solanesyl diphosphate <-> Nonaprenyl-4-hydroxybenzoate + Diphosphate  (cytosol)
   Genes: B801_RS0101790

Genes: B801_RS0112335, B801_RS0101790, B801_RS0118650, WP_002116992.1, B801_RS0105110, WP_017398959.1, 1221309.3.3560.peg, B801_RS0100320, B801_RS0103750, WP_017398954.1, B801_RS0105055, WP_017399524.1, B801_RS0117605, WP_017400380.1, WP_004794799.1